TBhypo3463 (joshamilton/Hamilton_acI_2017): Nicotinate and nicotinamide metabolism
Organism: an organism or community that the file does not name
7 reactions and 5 genes.
The model file names no subsystems; reactions are grouped by the subsystem or pathway that their identifiers have in BiGG, VMH, KEGG or MetaCyc, so a group may be only a fragment of its pathway.

reaction | equation | compartment | EC | gene rule | PMID
L-aspartate oxidase | L-Aspartate => Iminoaspartate | cytosol | 1.4.3.16 | TBhypo3463_CDS_1471 | -
Nicotinate D-ribonucleoside:orthophosphate ribosyltransferase | Nicotinate D-ribonucleoside <=> Niacin + Ribose 1-phosphate | cytosol | 2.4.2.1 | TBhypo3463_CDS_1893 | -
N-Ribosylnicotinamide:orthophosphate ribosyltransferase | N-Ribosylnicotinamide <=> Nicotinamide + Ribose 1-phosphate | cytosol | 2.4.2.1 | TBhypo3463_CDS_1893 | -
Nicotinate-nucleotide:pyrophosphate phosphoribosyltransferase | PRPP + Quinolinate => Nicotinate ribonucleotide | cytosol | 2.4.2.19 | TBhypo3463_CDS_1470 | -
ATP:nicotinamide-nucleotide adenylyltransferase | ATP + Nicotinate ribonucleotide <=> Deamido-NAD | cytosol | 2.7.7.1, 2.7.7.18 | TBhypo3463_CDS_1841 | -
Deamino-NAD+:ammonia ligase (AMP-forming) | Deamido-NAD => NAD | cytosol | 6.3.1.5, 6.3.5.1 | TBhypo3463_CDS_1614 | -
Deamido-NAD+:L-glutamine amido-ligase (AMP-forming) | Deamido-NAD => NAD | cytosol | 6.3.5.1 | TBhypo3463_CDS_1614 | -